One subsystem of blankName (saracardoso/Metabolic_Models), a genome-scale metabolic model of Homo sapiens: 4034 reactions and 586 genes (part 15 of 21).

- H+ [extracellular] + Glutaminyl-Asparaginyl-Leucine [extracellular] -> H+ [cytosol] + Glutaminyl-Asparaginyl-Leucine [cytosol]. Transport of GluAsnLeu, Extracellular, encoded by SLC15A1 or SLC15A2. Closed in the default model.
- H+ [extracellular] + Glutamyl-Glutamate [extracellular] -> H+ [cytosol] + Glutamyl-Glutamate [cytosol]. Transport of GluGlu, Extracellular, encoded by SLC15A1 or SLC15A2. Closed in the default model.
- H+ [extracellular] + Glutamyl-Isoleucyl-Lysine [extracellular] -> H+ [cytosol] + Glutamyl-Isoleucyl-Lysine [cytosol]. Transport of GluIleLys, Extracellular, encoded by SLC15A1 or SLC15A2. Closed in the default model.
- H+ [extracellular] + Glutamyl-Leucine [extracellular] -> H+ [cytosol] + Glutamyl-Leucine [cytosol]. Transport of GluLeu, Extracellular, encoded by SLC15A1 or SLC15A2. Closed in the default model.
- H+ [extracellular] + Glutamyl-Methionine [extracellular] -> H+ [cytosol] + Glutamyl-Methionine [cytosol]. Transport of GluMet, Extracellular, encoded by SLC15A1 or SLC15A2. Closed in the default model.
- H+ [extracellular] + Glutamyl-Methioninyl-Histidine [extracellular] -> H+ [cytosol] + Glutamyl-Methioninyl-Histidine [cytosol]. Transport of GluMetHis, Extracellular, encoded by SLC15A1 or SLC15A2. Closed in the default model.
- H+ [extracellular] + Glutamyl-Threonine [extracellular] -> H+ [cytosol] + Glutamyl-Threonine [cytosol]. Transport of GluThr, Extracellular, encoded by SLC15A1 or SLC15A2. Closed in the default model.
- H+ [extracellular] + Glutamyl-Threonyl-Lysine [extracellular] -> H+ [cytosol] + Glutamyl-Threonyl-Lysine [cytosol]. Transport of GluThrLys, Extracellular, encoded by SLC15A1 or SLC15A2. Closed in the default model.
- H+ [extracellular] + Glutamyl-Tryptophanyl-Alanine [extracellular] -> H+ [cytosol] + Glutamyl-Tryptophanyl-Alanine [cytosol]. Transport of GluTrpAla, Extracellular, encoded by SLC15A1 or SLC15A2. Closed in the default model.
- H+ [extracellular] + Glycyl-Histidyl-Asparagine [extracellular] -> H+ [cytosol] + Glycyl-Histidyl-Asparagine [cytosol]. Transport of GlyHisAsn, Extracellular, encoded by SLC15A1 or SLC15A2. Closed in the default model.
- H+ [extracellular] + Glycyl-Histidyl-Lysine [extracellular] -> H+ [cytosol] + Glycyl-Histidyl-Lysine [cytosol]. Transport of GlyHisLys, Extracellular, encoded by SLC15A1 or SLC15A2. Closed in the default model.
- H+ [extracellular] + Glycyl-Lysyl-Cysteine [extracellular] -> H+ [cytosol] + Glycyl-Lysyl-Cysteine [cytosol]. Transport of GlyLysCys, Extracellular, encoded by SLC15A1 or SLC15A2. Closed in the default model.
- H+ [extracellular] + Glycyl-Lysyl-Phenylalanine [extracellular] -> H+ [cytosol] + Glycyl-Lysyl-Phenylalanine [cytosol]. Transport of GlyLysPhe, Extracellular, encoded by SLC15A1 or SLC15A2. Closed in the default model.
- H+ [extracellular] + Glycyl-Tyrosyl-Lysine [extracellular] -> H+ [cytosol] + Glycyl-Tyrosyl-Lysine [cytosol]. Transport of GlytyrLys, Extracellular, encoded by SLC15A1 or SLC15A2. Closed in the default model.
- H+ [extracellular] + Glycyl-Valyl-Histidine [extracellular] -> H+ [cytosol] + Glycyl-Valyl-Histidine [cytosol]. Transport of GlyValHis, Extracellular, encoded by SLC15A1 or SLC15A2. Closed in the default model.
- H+ [extracellular] + Histidyl-Arginyl-Cysteine [extracellular] -> H+ [cytosol] + Histidyl-Arginyl-Cysteine [cytosol]. Transport of HisArgCys, Extracellular, encoded by SLC15A1 or SLC15A2. Closed in the default model.
- H+ [extracellular] + Histidyl-Arginyl-Serine [extracellular] -> H+ [cytosol] + Histidyl-Arginyl-Serine [cytosol]. Transport of HisArgSer, Extracellular, encoded by SLC15A1 or SLC15A2. Closed in the default model.
- H+ [extracellular] + Histidyl-Aspartate [extracellular] -> H+ [cytosol] + Histidyl-Aspartate [cytosol]. Transport of HisAsp, Extracellular, encoded by SLC15A1 or SLC15A2. Closed in the default model.
- H+ [extracellular] + Histidyl-Cystyl-Cysteine [extracellular] -> H+ [cytosol] + Histidyl-Cystyl-Cysteine [cytosol]. Transport of HisCysCys, Extracellular, encoded by SLC15A1 or SLC15A2. Closed in the default model.
- H+ [extracellular] + Histidyl-Glutaminyl-Alanine [extracellular] -> H+ [cytosol] + Histidyl-Glutaminyl-Alanine [cytosol]. Transport of HisGlnAla, Extracellular, encoded by SLC15A1 or SLC15A2. Closed in the default model.
- H+ [extracellular] + Histidyl-Glutamate [extracellular] -> H+ [cytosol] + Histidyl-Glutamate [cytosol]. Transport of HisGlu, Extracellular, encoded by SLC15A1 or SLC15A2. Closed in the default model.
- H+ [extracellular] + Histidyl-Glutamyl-Glutamine [extracellular] -> H+ [cytosol] + Histidyl-Glutamyl-Glutamine [cytosol]. Transport of HisGluGln, Extracellular, encoded by SLC15A1 or SLC15A2. Closed in the default model.
- H+ [extracellular] + Histidyl-Lysyl-Lysine [extracellular] -> H+ [cytosol] + Histidyl-Lysyl-Lysine [cytosol]. Transport of HisGlyLys, Extracellular, encoded by SLC15A1 or SLC15A2. Closed in the default model.
- H+ [extracellular] + Histidyl-Histidyl-Lysine [extracellular] -> H+ [cytosol] + Histidyl-Histidyl-Lysine [cytosol]. Transport of HisHisLys, Extracellular, encoded by SLC15A1 or SLC15A2. Closed in the default model.
- H+ [extracellular] + Histidyl-Lysyl-Alanine [extracellular] -> H+ [cytosol] + Histidyl-Lysyl-Alanine [cytosol]. Transport of HisLysAla, Extracellular, encoded by SLC15A1 or SLC15A2. Closed in the default model.
- H+ [extracellular] + Histidyl-Lysyl-Glutamate [extracellular] -> H+ [cytosol] + Histidyl-Lysyl-Glutamate [cytosol]. Transport of HisLysGlu, Extracellular, encoded by SLC15A1 or SLC15A2. Closed in the default model.
- H+ [extracellular] + Histidyl-Lysyl-Isoleucine [extracellular] -> H+ [cytosol] + Histidyl-Lysyl-Isoleucine [cytosol]. Transport of HisLysIle, Extracellular, encoded by SLC15A1 or SLC15A2. Closed in the default model.
- H+ [extracellular] + Histidyl-Lysyl-Threonine [extracellular] -> H+ [cytosol] + Histidyl-Lysyl-Threonine [cytosol]. Transport of HisLysThr, Extracellular, encoded by SLC15A1 or SLC15A2. Closed in the default model.
- H+ [extracellular] + Histidyl-Lysyl-Valine [extracellular] -> H+ [cytosol] + Histidyl-Lysyl-Valine [cytosol]. Transport of HisLysVal, Extracellular, encoded by SLC15A1 or SLC15A2. Closed in the default model.
- H+ [extracellular] + Histidyl-Methionine [extracellular] -> H+ [cytosol] + Histidyl-Methionine [cytosol]. Transport of HisMet, Extracellular, encoded by SLC15A1 or SLC15A2. Closed in the default model.
- H+ [extracellular] + Histidyl-Methionyl-Glutamine [extracellular] -> H+ [cytosol] + Histidyl-Methionyl-Glutamine [cytosol]. Transport of HisMetGln, Extracellular, encoded by SLC15A1 or SLC15A2. Closed in the default model.
- H+ [extracellular] + Histidyl-Phenylalanyl-Arginine [extracellular] -> H+ [cytosol] + Histidyl-Phenylalanyl-Arginine [cytosol]. Transport of HisPheArg, Extracellular, encoded by SLC15A1 or SLC15A2. Closed in the default model.
- H+ [extracellular] + Histidyl-Prolyl-Lysine [extracellular] -> H+ [cytosol] + Histidyl-Prolyl-Lysine [cytosol]. Transport of HisProLys, Extracellular, encoded by SLC15A1 or SLC15A2. Closed in the default model.
- H+ [extracellular] + Histidyl-Tryptophanyl-Histidine [extracellular] -> H+ [cytosol] + Histidyl-Tryptophanyl-Histidine [cytosol]. Transport of HisTrpHis, Extracellular, encoded by SLC15A1 or SLC15A2. Closed in the default model.
- H+ [extracellular] + Isoleucyl-Arginyl-Isoleucine [extracellular] -> H+ [cytosol] + Isoleucyl-Arginyl-Isoleucine [cytosol]. Transport of IleArgIle, Extracellular, encoded by SLC15A1 or SLC15A2. Closed in the default model.
- H+ [extracellular] + Isoleucyl-Asparaginyl-Histidine [extracellular] -> H+ [cytosol] + Isoleucyl-Asparaginyl-Histidine [cytosol]. Transport of IleAsnHis, Extracellular, encoded by SLC15A1 or SLC15A2. Closed in the default model.
- H+ [extracellular] + Isolecyl-Aspartate [extracellular] -> H+ [cytosol] + Isolecyl-Aspartate [cytosol]. Transport of IleAsp, Extracellular, encoded by SLC15A1 or SLC15A2. Closed in the default model.
- H+ [extracellular] + Isolecyl-Glutaminyl-Glutamate [extracellular] -> H+ [cytosol] + Isolecyl-Glutaminyl-Glutamate [cytosol]. Transport of IleGlnGlu, Extracellular, encoded by SLC15A1 or SLC15A2. Closed in the default model.
- H+ [extracellular] + Isolecyl-Glycyl-Arginine [extracellular] -> H+ [cytosol] + Isolecyl-Glycyl-Arginine [cytosol]. Transport of IleGlyArg, Extracellular, encoded by SLC15A1 or SLC15A2. Closed in the default model.
- H+ [extracellular] + Isolecyl-Prolyl-Lysine [extracellular] -> H+ [cytosol] + Isolecyl-Prolyl-Lysine [cytosol]. Transport of IleProLys, Extracellular, encoded by SLC15A1 or SLC15A2. Closed in the default model.
- H+ [extracellular] + Isolecyl-Seryl-Arginine [extracellular] -> H+ [cytosol] + Isolecyl-Seryl-Arginine [cytosol]. Transport of IleSerArg, Extracellular, encoded by SLC15A1 or SLC15A2. Closed in the default model.
- H+ [extracellular] + Isolecyl-Tryptophanyl-Tyrosine [extracellular] -> H+ [cytosol] + Isolecyl-Tryptophanyl-Tyrosine [cytosol]. Transport of IleTrptyr, Extracellular, encoded by SLC15A1 or SLC15A2. Closed in the default model.
- H+ [extracellular] + Leucyl-Alanyl-Arginine [extracellular] -> H+ [cytosol] + Leucyl-Alanyl-Arginine [cytosol]. Transport of LeuAlaArg, Extracellular, encoded by SLC15A1 or SLC15A2. Closed in the default model.
- H+ [extracellular] + Leucyl-Asparaginyl-Aspartate [extracellular] -> H+ [cytosol] + Leucyl-Asparaginyl-Aspartate [cytosol]. Transport of LeuAsnAsp, Extracellular, encoded by SLC15A1 or SLC15A2. Closed in the default model.
- H+ [extracellular] + Leucyl-Aspartyl-Lysine [extracellular] -> H+ [cytosol] + Leucyl-Aspartyl-Lysine [cytosol]. Transport of LeuAspLys, Extracellular, encoded by SLC15A1 or SLC15A2. Closed in the default model.
- H+ [extracellular] + Leucyl-Leucyl-Tryptophan [extracellular] -> H+ [cytosol] + Leucyl-Leucyl-Tryptophan [cytosol]. Transport of LeuLeuTrp, Extracellular, encoded by SLC15A1 or SLC15A2. Closed in the default model.
- H+ [extracellular] + Leucyl-Proline [extracellular] -> H+ [cytosol] + Leucyl-Proline [cytosol]. Transport of LeuPro, Extracellular, encoded by SLC15A1 or SLC15A2. Closed in the default model.
- H+ [extracellular] + Leucyl-Prolyl-Arginine [extracellular] -> H+ [cytosol] + Leucyl-Prolyl-Arginine [cytosol]. Transport of LeuProArg, Extracellular, encoded by SLC15A1 or SLC15A2. Closed in the default model.
- H+ [extracellular] + Leucyl-Seryl-Tryptophan [extracellular] -> H+ [cytosol] + Leucyl-Seryl-Tryptophan [cytosol]. Transport of LeuSerTrp, Extracellular, encoded by SLC15A1 or SLC15A2. Closed in the default model.
- H+ [extracellular] + Leucyl-Tryptophan [extracellular] -> H+ [cytosol] + Leucyl-Tryptophan [cytosol]. Transport of LeuTrp, Extracellular, encoded by SLC15A1 or SLC15A2. Closed in the default model.
- H+ [extracellular] + Leucyl-Tryptophanyl-Arginine [extracellular] -> H+ [cytosol] + Leucyl-Tryptophanyl-Arginine [cytosol]. Transport of LeuTrpArg, Extracellular, encoded by SLC15A1 or SLC15A2. Closed in the default model.
- H+ [extracellular] + Leucyl-Tyrosyl-Tyrosine [extracellular] -> H+ [cytosol] + Leucyl-Tyrosyl-Tyrosine [cytosol]. Transport of Leutyrtyr, Extracellular, encoded by SLC15A1 or SLC15A2. Closed in the default model.
- H+ [extracellular] + Leucyl-Valine [extracellular] -> H+ [cytosol] + Leucyl-Valine [cytosol]. Transport of LeuVal, Extracellular, encoded by SLC15A1 or SLC15A2. Closed in the default model.
- H+ [extracellular] + Lysyl-Arginyl-Leucine [extracellular] -> H+ [cytosol] + Lysyl-Arginyl-Leucine [cytosol]. Transport of LysArgLeu, Extracellular, encoded by SLC15A1 or SLC15A2. Closed in the default model.
- H+ [extracellular] + Lysyl-Cysteinyl-Histidine [extracellular] -> H+ [cytosol] + Lysyl-Cysteinyl-Histidine [cytosol]. Transport of LysCysHis, Extracellular, encoded by SLC15A1 or SLC15A2. Closed in the default model.
- H+ [extracellular] + Lysyl-Glutaminyl-Phenylalanine [extracellular] -> H+ [cytosol] + Lysyl-Glutaminyl-Phenylalanine [cytosol]. Transport of LysGlnPhe, Extracellular, encoded by SLC15A1 or SLC15A2. Closed in the default model.
- H+ [extracellular] + Lysyl-Glutamyl-Glutamate [extracellular] -> H+ [cytosol] + Lysyl-Glutamyl-Glutamate [cytosol]. Transport of LysGluGlu, Extracellular, encoded by SLC15A1 or SLC15A2. Closed in the default model.
- H+ [extracellular] + Lysyl-Lysyl-Lysine [extracellular] -> H+ [cytosol] + Lysyl-Lysyl-Lysine [cytosol]. Transport of LysLysLys, Extracellular, encoded by SLC15A1 or SLC15A2. Closed in the default model.
- H+ [extracellular] + Lysyl-Phenylalanyl-Isoleucine [extracellular] -> H+ [cytosol] + Lysyl-Phenylalanyl-Isoleucine [cytosol]. Transport of LysPheIle, Extracellular, encoded by SLC15A1 or SLC15A2. Closed in the default model.
- H+ [extracellular] + Lysyl-Tryptophanyl-Arginine [extracellular] -> H+ [cytosol] + Lysyl-Tryptophanyl-Arginine [cytosol]. Transport of LysTrpArg, Extracellular, encoded by SLC15A1 or SLC15A2. Closed in the default model.
- H+ [extracellular] + Lysyl-Tyrosyl-Isoleucine [extracellular] -> H+ [cytosol] + Lysyl-Tyrosyl-Isoleucine [cytosol]. Transport of LystyrIle, Extracellular, encoded by SLC15A1 or SLC15A2. Closed in the default model.
- H+ [extracellular] + Lysyl-Valyl-Phenylalanine [extracellular] -> H+ [cytosol] + Lysyl-Valyl-Phenylalanine [cytosol]. Transport of LysValPhe, Extracellular, encoded by SLC15A1 or SLC15A2. Closed in the default model.
- H+ [extracellular] + Lysyl-Valyl-Tryptophan [extracellular] -> H+ [cytosol] + Lysyl-Valyl-Tryptophan [cytosol]. Transport of LysValTrp, Extracellular, encoded by SLC15A1 or SLC15A2. Closed in the default model.
- H+ [extracellular] + Methionyl-Arginyl-Leucine [extracellular] -> H+ [cytosol] + Methionyl-Arginyl-Leucine [cytosol]. Transport of MetArgLeu, Extracellular, encoded by SLC15A1 or SLC15A2. Closed in the default model.
- H+ [extracellular] + Methionyl-Asparaginyl-Tyrosine [extracellular] -> H+ [cytosol] + Methionyl-Asparaginyl-Tyrosine [cytosol]. Transport of MetAsntyr, Extracellular, encoded by SLC15A1 or SLC15A2. Closed in the default model.
- H+ [extracellular] + Methionyl-Glutaminyl-Tyrosine [extracellular] -> H+ [cytosol] + Methionyl-Glutaminyl-Tyrosine [cytosol]. Transport of MetGlntyr, Extracellular, encoded by SLC15A1 or SLC15A2. Closed in the default model.
- H+ [extracellular] + Methionyl-Glycyl-Arginine [extracellular] -> H+ [cytosol] + Methionyl-Glycyl-Arginine [cytosol]. Transport of MetGlyArg, Extracellular, encoded by SLC15A1 or SLC15A2. Closed in the default model.
- H+ [extracellular] + Methionyl-Histidyl-Lysine [extracellular] -> H+ [cytosol] + Methionyl-Histidyl-Lysine [cytosol]. Transport of MetHisLys, Extracellular, encoded by SLC15A1 or SLC15A2. Closed in the default model.
- H+ [extracellular] + Methionyl-Methionyl-Isoleucine [extracellular] -> H+ [cytosol] + Methionyl-Methionyl-Isoleucine [cytosol]. Transport of MetMetIle, Extracellular, encoded by SLC15A1 or SLC15A2. Closed in the default model.
- H+ [extracellular] + Methionyl-Phenylalanyl-Arginine [extracellular] -> H+ [cytosol] + Methionyl-Phenylalanyl-Arginine [cytosol]. Transport of MetPheArg, Extracellular, encoded by SLC15A1 or SLC15A2. Closed in the default model.
- H+ [extracellular] + Methionyl-Tryptophanyl-Phenylalanine [extracellular] -> H+ [cytosol] + Methionyl-Tryptophanyl-Phenylalanine [cytosol]. Transport of MetTrpPhe, Extracellular, encoded by SLC15A1 or SLC15A2. Closed in the default model.
- H+ [extracellular] + Phenylalanyl-Asparaginyl-Methionine [extracellular] -> H+ [cytosol] + Phenylalanyl-Asparaginyl-Methionine [cytosol]. Transport of PheAsnMet, Extracellular, encoded by SLC15A1 or SLC15A2. Closed in the default model.
- H+ [extracellular] + Phenylalanyl-Aspartate [extracellular] -> H+ [cytosol] + Phenylalanyl-Aspartate [cytosol]. Transport of PheAsp, Extracellular, encoded by SLC15A1 or SLC15A2. Closed in the default model.
- H+ [extracellular] + Phenylalanyl-Glutaminyl-Phenylalanine [extracellular] -> H+ [cytosol] + Phenylalanyl-Glutaminyl-Phenylalanine [cytosol]. Transport of PheGlnPhe, Extracellular, encoded by SLC15A1 or SLC15A2. Closed in the default model.
- H+ [extracellular] + Phenylalanyl-Leucine [extracellular] -> H+ [cytosol] + Phenylalanyl-Leucine [cytosol]. Transport of PheLeu, Extracellular, encoded by SLC15A1 or SLC15A2. Closed in the default model.
- H+ [extracellular] + Phenylalanyl-Leucyl-Aspartate [extracellular] -> H+ [cytosol] + Phenylalanyl-Leucyl-Aspartate [cytosol]. Transport of PheLeuAsp, Extracellular, encoded by SLC15A1 or SLC15A2. Closed in the default model.
- H+ [extracellular] + Phenylalanyl-Leucyl-Histidine [extracellular] -> H+ [cytosol] + Phenylalanyl-Leucyl-Histidine [cytosol]. Transport of PheLeuHis, Extracellular, encoded by SLC15A1 or SLC15A2. Closed in the default model.
- H+ [extracellular] + Phenylalanyl-Lysyl-Alanine [extracellular] -> H+ [cytosol] + Phenylalanyl-Lysyl-Alanine [cytosol]. Transport of PheLysAla, Extracellular, encoded by SLC15A1 or SLC15A2. Closed in the default model.
- H+ [extracellular] + Phenylalanyl-Lysyl-Proline [extracellular] -> H+ [cytosol] + Phenylalanyl-Lysyl-Proline [cytosol]. Transport of PheLysPro, Extracellular, encoded by SLC15A1 or SLC15A2. Closed in the default model.
- H+ [extracellular] + Phenylalanyl-Phenylalanine [extracellular] -> H+ [cytosol] + Phenylalanyl-Phenylalanine [cytosol]. Transport of PhePhe, Extracellular, encoded by SLC15A1 or SLC15A2. Closed in the default model.
- H+ [extracellular] + Phenylalanyl-Phenylalaninyl-Asparagine [extracellular] -> H+ [cytosol] + Phenylalanyl-Phenylalaninyl-Asparagine [cytosol]. Transport of PhePheAsn, Extracellular, encoded by SLC15A1 or SLC15A2. Closed in the default model.
- H+ [extracellular] + Phenylalanyl-Phenylalaninyl-Threonine [extracellular] -> H+ [cytosol] + Phenylalanyl-Phenylalaninyl-Threonine [cytosol]. Transport of PhePheThr, Extracellular, encoded by SLC15A1 or SLC15A2. Closed in the default model.
- H+ [extracellular] + Phenylalanyl-Prolyl-Arginine [extracellular] -> H+ [cytosol] + Phenylalanyl-Prolyl-Arginine [cytosol]. Transport of PheProArg, Extracellular, encoded by SLC15A1 or SLC15A2. Closed in the default model.
- H+ [extracellular] + Phenylalanyl-Seryl-Tryptophan [extracellular] -> H+ [cytosol] + Phenylalanyl-Seryl-Tryptophan [cytosol]. Transport of PheSerTrp, Extracellular, encoded by SLC15A1 or SLC15A2. Closed in the default model.
- H+ [extracellular] + Phenylalanyl-Threonyl-Lysine [extracellular] -> H+ [cytosol] + Phenylalanyl-Threonyl-Lysine [cytosol]. Transport of PheThrLys, Extracellular, encoded by SLC15A1 or SLC15A2. Closed in the default model.
- H+ [extracellular] + Phenylalanyl-Tryptophanyl-Leucine [extracellular] -> H+ [cytosol] + Phenylalanyl-Tryptophanyl-Leucine [cytosol]. Transport of PheTrpLeu, Extracellular, encoded by SLC15A1 or SLC15A2. Closed in the default model.
- H+ [extracellular] + Phenylalanyl-Tyrosine [extracellular] -> H+ [cytosol] + Phenylalanyl-Tyrosine [cytosol]. Transport of Phetyr, Extracellular, encoded by SLC15A1 or SLC15A2. Closed in the default model.
- H+ [extracellular] + Phenylalanyl-Tyrosinyl-Glutamine [extracellular] -> H+ [cytosol] + Phenylalanyl-Tyrosinyl-Glutamine [cytosol]. Transport of PhetyrGln, Extracellular, encoded by SLC15A1 or SLC15A2. Closed in the default model.
- H+ [extracellular] + Phenylalanyl-Tyrosinyl-Lysine [extracellular] -> H+ [cytosol] + Phenylalanyl-Tyrosinyl-Lysine [cytosol]. Transport of PhetyrLys, Extracellular, encoded by SLC15A1 or SLC15A2. Closed in the default model.
- H+ [extracellular] + Prolyl-Arginyl-Aspartate [extracellular] -> H+ [cytosol] + Prolyl-Arginyl-Aspartate [cytosol]. Transport of ProArgAsp, Extracellular, encoded by SLC15A1 or SLC15A2. Closed in the default model.
- H+ [extracellular] + Prolyl-Arginyl-Cysteine [extracellular] -> H+ [cytosol] + Prolyl-Arginyl-Cysteine [cytosol]. Transport of ProArgCys, Extracellular, encoded by SLC15A1 or SLC15A2. Closed in the default model.
- H+ [extracellular] + Prolyl-Asparaginyl-Cysteine [extracellular] -> H+ [cytosol] + Prolyl-Asparaginyl-Cysteine [cytosol]. Transport of ProAsnCys, Extracellular, encoded by SLC15A1 or SLC15A2. Closed in the default model.
- H+ [extracellular] + Prolyl-Cysteine [extracellular] -> H+ [cytosol] + Prolyl-Cysteine [cytosol]. Transport of ProCys, Extracellular, encoded by SLC15A1 or SLC15A2. Closed in the default model.
- H+ [extracellular] + Prolyl-Glutaminyl-Proline [extracellular] -> H+ [cytosol] + Prolyl-Glutaminyl-Proline [cytosol]. Transport of ProGlnPro, Extracellular, encoded by SLC15A1 or SLC15A2. Closed in the default model.
- H+ [extracellular] + Prolyl-Glutamatsyl-Lysine [extracellular] -> H+ [cytosol] + Prolyl-Glutamatsyl-Lysine [cytosol]. Transport of ProGluLys, Extracellular, encoded by SLC15A1 or SLC15A2. Closed in the default model.
- H+ [extracellular] + Prolyl-Histidine [extracellular] -> H+ [cytosol] + Prolyl-Histidine [cytosol]. Transport of ProHis, Extracellular, encoded by SLC15A1 or SLC15A2. Closed in the default model.
- H+ [extracellular] + Prolyl-Histidyl-Tyrosine [extracellular] -> H+ [cytosol] + Prolyl-Histidyl-Tyrosine [cytosol]. Transport of ProHistyr, Extracellular, encoded by SLC15A1 or SLC15A2. Closed in the default model.
- H+ [extracellular] + Prolyl-Leucyl-Arginine [extracellular] -> H+ [cytosol] + Prolyl-Leucyl-Arginine [cytosol]. Transport of ProLeuArg, Extracellular, encoded by SLC15A1 or SLC15A2. Closed in the default model.
- H+ [extracellular] + Prolyl-Lysyl-Proline [extracellular] -> H+ [cytosol] + Prolyl-Lysyl-Proline [cytosol]. Transport of ProLysPro, Extracellular, encoded by SLC15A1 or SLC15A2. Closed in the default model.
- H+ [extracellular] + Prolyl-Phenylalanine [extracellular] -> H+ [cytosol] + Prolyl-Phenylalanine [cytosol]. Transport of ProPhe, Extracellular, encoded by SLC15A1 or SLC15A2. Closed in the default model.
- H+ [extracellular] + Prolyl-Prolyl-Arginine [extracellular] -> H+ [cytosol] + Prolyl-Prolyl-Arginine [cytosol]. Transport of ProProArg, Extracellular, encoded by SLC15A1 or SLC15A2. Closed in the default model.
- H+ [extracellular] + Prolyl-Prolyl-Proline [extracellular] -> H+ [cytosol] + Prolyl-Prolyl-Proline [cytosol]. Transport of ProProPro, Extracellular, encoded by SLC15A1 or SLC15A2. Closed in the default model.
- H+ [extracellular] + Prolyl-Tryptophanyl-Lysine [extracellular] -> H+ [cytosol] + Prolyl-Tryptophanyl-Lysine [cytosol]. Transport of ProTrpLys, Extracellular, encoded by SLC15A1 or SLC15A2. Closed in the default model.
- H+ [extracellular] + Prolyl-Tryptophanyl-Threonine [extracellular] -> H+ [cytosol] + Prolyl-Tryptophanyl-Threonine [cytosol]. Transport of ProTrpThr, Extracellular, encoded by SLC15A1 or SLC15A2. Closed in the default model.
- H+ [extracellular] + Prolyl-Valyl-Glutamine [extracellular] -> H+ [cytosol] + Prolyl-Valyl-Glutamine [cytosol]. Transport of ProValGln, Extracellular, encoded by SLC15A1 or SLC15A2. Closed in the default model.
- H+ [extracellular] + Seryl-Arginyl-Alanine [extracellular] -> H+ [cytosol] + Seryl-Arginyl-Alanine [cytosol]. Transport of SerArgAla, Extracellular, encoded by SLC15A1 or SLC15A2. Closed in the default model.
- H+ [extracellular] + Seryl-Arginyl-Tryptophan [extracellular] -> H+ [cytosol] + Seryl-Arginyl-Tryptophan [cytosol]. Transport of SerArgTrp, Extracellular, encoded by SLC15A1 or SLC15A2. Closed in the default model.
- H+ [extracellular] + Seryl-Cysteinyl-Arginine [extracellular] -> H+ [cytosol] + Seryl-Cysteinyl-Arginine [cytosol]. Transport of SerCysArg, Extracellular, encoded by SLC15A1 or SLC15A2. Closed in the default model.
- H+ [extracellular] + Seryl-Glycyl-Glutamate [extracellular] -> H+ [cytosol] + Seryl-Glycyl-Glutamate [cytosol]. Transport of SerGlyGlu, Extracellular, encoded by SLC15A1 or SLC15A2. Closed in the default model.
- H+ [extracellular] + Seryl-Lysyl-Histidine [extracellular] -> H+ [cytosol] + Seryl-Lysyl-Histidine [cytosol]. Transport of SerLysHis, Extracellular, encoded by SLC15A1 or SLC15A2. Closed in the default model.
- H+ [extracellular] + Seryl-Phenylalanyl-Lysine [extracellular] -> H+ [cytosol] + Seryl-Phenylalanyl-Lysine [cytosol]. Transport of SerPheLys, Extracellular, encoded by SLC15A1 or SLC15A2. Closed in the default model.
- H+ [extracellular] + Seryl-Tryptophanyl-Histidine [extracellular] -> H+ [cytosol] + Seryl-Tryptophanyl-Histidine [cytosol]. Transport of SerTrpHis, Extracellular, encoded by SLC15A1 or SLC15A2. Closed in the default model.
- H+ [extracellular] + Threonyl-Arginyl-Tyrosine [extracellular] -> H+ [cytosol] + Threonyl-Arginyl-Tyrosine [cytosol]. Transport of ThrArgtyr, Extracellular, encoded by SLC15A1 or SLC15A2. Closed in the default model.
- H+ [extracellular] + Threonyl-Asparaginyl-Tyrosine [extracellular] -> H+ [cytosol] + Threonyl-Asparaginyl-Tyrosine [cytosol]. Transport of ThrAsntyr, Extracellular, encoded by SLC15A1 or SLC15A2. Closed in the default model.
- H+ [extracellular] + Threonyl-Glutaminyl-Glutamate [extracellular] -> H+ [cytosol] + Threonyl-Glutaminyl-Glutamate [cytosol]. Transport of ThrGlnGlu, Extracellular, encoded by SLC15A1 or SLC15A2. Closed in the default model.
- H+ [extracellular] + Threonyl-Glutaminyl-Tyrosine [extracellular] -> H+ [cytosol] + Threonyl-Glutaminyl-Tyrosine [cytosol]. Transport of ThrGlntyr, Extracellular, encoded by SLC15A1 or SLC15A2. Closed in the default model.
- H+ [extracellular] + Threonyl-Histidinyl-Histidine [extracellular] -> H+ [cytosol] + Threonyl-Histidinyl-Histidine [cytosol]. Transport of ThrHisHis, Extracellular, encoded by SLC15A1 or SLC15A2. Closed in the default model.
- H+ [extracellular] + Threonyl-Isoleucyl-Arginine [extracellular] -> H+ [cytosol] + Threonyl-Isoleucyl-Arginine [cytosol]. Transport of ThrIleArg, Extracellular, encoded by SLC15A1 or SLC15A2. Closed in the default model.
- H+ [extracellular] + Threonyl-Methionyl-Arginine [extracellular] -> H+ [cytosol] + Threonyl-Methionyl-Arginine [cytosol]. Transport of ThrMetArg, Extracellular, encoded by SLC15A1 or SLC15A2. Closed in the default model.
- H+ [extracellular] + Threonyl-Phenylalanyl-Arginine [extracellular] -> H+ [cytosol] + Threonyl-Phenylalanyl-Arginine [cytosol]. Transport of ThrPheArg, Extracellular, encoded by SLC15A1 or SLC15A2. Closed in the default model.
- H+ [extracellular] + Threonyl-Seryl-Arginine [extracellular] -> H+ [cytosol] + Threonyl-Seryl-Arginine [cytosol]. Transport of ThrSerArg, Extracellular, encoded by SLC15A1 or SLC15A2. Closed in the default model.
- H+ [extracellular] + Threonyl-Threonyl-Arginine [extracellular] -> H+ [cytosol] + Threonyl-Threonyl-Arginine [cytosol]. Transport of ThrThrArg, Extracellular, encoded by SLC15A1 or SLC15A2. Closed in the default model.
- H+ [extracellular] + Threonyl-Tyrosyl-Methionine [extracellular] -> H+ [cytosol] + Threonyl-Tyrosyl-Methionine [cytosol]. Transport of ThrtyrMet, Extracellular, encoded by SLC15A1 or SLC15A2. Closed in the default model.
- H+ [extracellular] + Tryptophanyl-Alanyl-Proline [extracellular] -> H+ [cytosol] + Tryptophanyl-Alanyl-Proline [cytosol]. Transport of TrpAlaPro, Extracellular, encoded by SLC15A1 or SLC15A2. Closed in the default model.
- H+ [extracellular] + Tryptophanyl-Arginyl-Alanine [extracellular] -> H+ [cytosol] + Tryptophanyl-Arginyl-Alanine [cytosol]. Transport of TrpArgAla, Extracellular, encoded by SLC15A1 or SLC15A2. Closed in the default model.
- H+ [extracellular] + Tryptophanyl-Aspartyl-Aspartate [extracellular] -> H+ [cytosol] + Tryptophanyl-Aspartyl-Aspartate [cytosol]. Transport of TrpAspAsp, Extracellular, encoded by SLC15A1 or SLC15A2. Closed in the default model.
- H+ [extracellular] + Tryptophanyl-Glutaminyl-Glutamine [extracellular] -> H+ [cytosol] + Tryptophanyl-Glutaminyl-Glutamine [cytosol]. Transport of TrpGlnGln, Extracellular, encoded by SLC15A1 or SLC15A2. Closed in the default model.
- H+ [extracellular] + Tryptophanyl-Glutamyl-Glycine [extracellular] -> H+ [cytosol] + Tryptophanyl-Glutamyl-Glycine [cytosol]. Transport of TrpGluGly, Extracellular, encoded by SLC15A1 or SLC15A2. Closed in the default model.
- H+ [extracellular] + Tryptophanyl-Glutamyl-Leucine [extracellular] -> H+ [cytosol] + Tryptophanyl-Glutamyl-Leucine [cytosol]. Transport of TrpGluLeu, Extracellular, encoded by SLC15A1 or SLC15A2. Closed in the default model.
- H+ [extracellular] + Tryptophanyl-Glutamyl-Proline [extracellular] -> H+ [cytosol] + Tryptophanyl-Glutamyl-Proline [cytosol]. Transport of TrpGluPro, Extracellular, encoded by SLC15A1 or SLC15A2. Closed in the default model.
- H+ [extracellular] + Tryptophanyl-Glutamyl-Tyrosine [extracellular] -> H+ [cytosol] + Tryptophanyl-Glutamyl-Tyrosine [cytosol]. Transport of TrpGlutyr, Extracellular, encoded by SLC15A1 or SLC15A2. Closed in the default model.
- H+ [extracellular] + Tryptophanyl-Glycyl-Leucine [extracellular] -> H+ [cytosol] + Tryptophanyl-Glycyl-Leucine [cytosol]. Transport of TrpGlyLeu, Extracellular, encoded by SLC15A1 or SLC15A2. Closed in the default model.
- H+ [extracellular] + Tryptophanyl-Glycyl-Phenylalanine [extracellular] -> H+ [cytosol] + Tryptophanyl-Glycyl-Phenylalanine [cytosol]. Transport of TrpGlyPhe, Extracellular, encoded by SLC15A1 or SLC15A2. Closed in the default model.
- H+ [extracellular] + Tryptophanyl-Glycyl-Valine [extracellular] -> H+ [cytosol] + Tryptophanyl-Glycyl-Valine [cytosol]. Transport of TrpGlyVal, Extracellular, encoded by SLC15A1 or SLC15A2. Closed in the default model.
- H+ [extracellular] + Tryptophanyl-Histidyl-Methionine [extracellular] -> H+ [cytosol] + Tryptophanyl-Histidyl-Methionine [cytosol]. Transport of TrpHisMet, Extracellular, encoded by SLC15A1 or SLC15A2. Closed in the default model.
- H+ [extracellular] + Tryptophanyl-Isoleucyl-Lysine [extracellular] -> H+ [cytosol] + Tryptophanyl-Isoleucyl-Lysine [cytosol]. Transport of TrpIleLys, Extracellular, encoded by SLC15A1 or SLC15A2. Closed in the default model.
- H+ [extracellular] + Tryptophanyl-Isoleucyl-Tryptophan [extracellular] -> H+ [cytosol] + Tryptophanyl-Isoleucyl-Tryptophan [cytosol]. Transport of TrpIleTrp, Extracellular, encoded by SLC15A1 or SLC15A2. Closed in the default model.
- H+ [extracellular] + Tryptophanyl-Leucyl-Valine [extracellular] -> H+ [cytosol] + Tryptophanyl-Leucyl-Valine [cytosol]. Transport of TrpLeuVal, Extracellular, encoded by SLC15A1 or SLC15A2. Closed in the default model.
- H+ [extracellular] + Tryptophanyl-Lysine [extracellular] -> H+ [cytosol] + Tryptophanyl-Lysine [cytosol]. Transport of TrpLys, Extracellular, encoded by SLC15A1 or SLC15A2. Closed in the default model.
- H+ [extracellular] + Tryptophanyl-Methionyl-Arginine [extracellular] -> H+ [cytosol] + Tryptophanyl-Methionyl-Arginine [cytosol]. Transport of TrpMetArg, Extracellular, encoded by SLC15A1 or SLC15A2. Closed in the default model.
- H+ [extracellular] + Tryptophanyl-Methionyl-Valine [extracellular] -> H+ [cytosol] + Tryptophanyl-Methionyl-Valine [cytosol]. Transport of TrpMetVal, Extracellular, encoded by SLC15A1 or SLC15A2. Closed in the default model.
- H+ [extracellular] + Tryptophanyl-Phenylalanine [extracellular] -> H+ [cytosol] + Tryptophanyl-Phenylalanine [cytosol]. Transport of TrpPhe, Extracellular, encoded by SLC15A1 or SLC15A2. Closed in the default model.
- H+ [extracellular] + Tryptophanyl-Prolyl-Glycine [extracellular] -> H+ [cytosol] + Tryptophanyl-Prolyl-Glycine [cytosol]. Transport of TrpProGly, Extracellular, encoded by SLC15A1 or SLC15A2. Closed in the default model.
- H+ [extracellular] + Tryptophanyl-Prolyl-Leucine [extracellular] -> H+ [cytosol] + Tryptophanyl-Prolyl-Leucine [cytosol]. Transport of TrpProLeu, Extracellular, encoded by SLC15A1 or SLC15A2. Closed in the default model.
- H+ [extracellular] + Tryptophanyl-Prolyl-Valine [extracellular] -> H+ [cytosol] + Tryptophanyl-Prolyl-Valine [cytosol]. Transport of TrpProVal, Extracellular, encoded by SLC15A1 or SLC15A2. Closed in the default model.
- H+ [extracellular] + Tryptophanyl-Seryl-Tyrosine [extracellular] -> H+ [cytosol] + Tryptophanyl-Seryl-Tyrosine [cytosol]. Transport of TrpSertyr, Extracellular, encoded by SLC15A1 or SLC15A2. Closed in the default model.
- H+ [extracellular] + Tryptophanyl-Threonyl-Glutamate [extracellular] -> H+ [cytosol] + Tryptophanyl-Threonyl-Glutamate [cytosol]. Transport of TrpThrGlu, Extracellular, encoded by SLC15A1 or SLC15A2. Closed in the default model.
- H+ [extracellular] + Tryptophanyl-Threonyl-Isoleucine [extracellular] -> H+ [cytosol] + Tryptophanyl-Threonyl-Isoleucine [cytosol]. Transport of TrpThrIle, Extracellular, encoded by SLC15A1 or SLC15A2. Closed in the default model.
- H+ [extracellular] + Tryptophanyl-Threonyl-Tyrosine [extracellular] -> H+ [cytosol] + Tryptophanyl-Threonyl-Tyrosine [cytosol]. Transport of TrpThrtyr, Extracellular, encoded by SLC15A1 or SLC15A2. Closed in the default model.
- H+ [extracellular] + Tryptophanyl-Tyrosyl-Glutamine [extracellular] -> H+ [cytosol] + Tryptophanyl-Tyrosyl-Glutamine [cytosol]. Transport of TrptyrGln, Extracellular, encoded by SLC15A1 or SLC15A2. Closed in the default model.
- H+ [extracellular] + Tryptophanyl-Tyrosyl-Tyrosine [extracellular] -> H+ [cytosol] + Tryptophanyl-Tyrosyl-Tyrosine [cytosol]. Transport of Trptyrtyr, Extracellular, encoded by SLC15A1 or SLC15A2. Closed in the default model.
- H+ [extracellular] + Tryptophanyl-Valyl-Aspartate [extracellular] -> H+ [cytosol] + Tryptophanyl-Valyl-Aspartate [cytosol]. Transport of TrpValAsp, Extracellular, encoded by SLC15A1 or SLC15A2. Closed in the default model.
- H+ [extracellular] + Tyrosyl-Alanine [extracellular] -> H+ [cytosol] + Tyrosyl-Alanine [cytosol]. Transport of TyrAla, Extracellular, encoded by SLC15A1 or SLC15A2. Closed in the default model.
- H+ [extracellular] + Tyrosyl-Alaninyl-Phenylalanine [extracellular] -> H+ [cytosol] + Tyrosyl-Alaninyl-Phenylalanine [cytosol]. Transport of TyrAlaPhe, Extracellular, encoded by SLC15A1 or SLC15A2. Closed in the default model.
- H+ [extracellular] + Tyrosyl-Arginyl-Glutamate [extracellular] -> H+ [cytosol] + Tyrosyl-Arginyl-Glutamate [cytosol]. Transport of TyrArgGlu, Extracellular, encoded by SLC15A1 or SLC15A2. Closed in the default model.
- H+ [extracellular] + Tyrosyl-Arginyl-Serine [extracellular] -> H+ [cytosol] + Tyrosyl-Arginyl-Serine [cytosol]. Transport of TyrArgSer, Extracellular, encoded by SLC15A1 or SLC15A2. Closed in the default model.
- H+ [extracellular] + Tyrosyl-Aspartyl-Arginine [extracellular] -> H+ [cytosol] + Tyrosyl-Aspartyl-Arginine [cytosol]. Transport of TyrAspArg, Extracellular, encoded by SLC15A1 or SLC15A2. Closed in the default model.
- H+ [extracellular] + Tyrosyl-Cysteinyl-Glycine [extracellular] -> H+ [cytosol] + Tyrosyl-Cysteinyl-Glycine [cytosol]. Transport of TyrCysGly, Extracellular, encoded by SLC15A1 or SLC15A2. Closed in the default model.
- H+ [extracellular] + Tyrosyl-Cysteinyl-Threonine [extracellular] -> H+ [cytosol] + Tyrosyl-Cysteinyl-Threonine [cytosol]. Transport of TyrCysThr, Extracellular, encoded by SLC15A1 or SLC15A2. Closed in the default model.
- H+ [extracellular] + Tyrosyl-Glutamate [extracellular] -> H+ [cytosol] + Tyrosyl-Glutamate [cytosol]. Transport of TyrGlu, Extracellular, encoded by SLC15A1 or SLC15A2. Closed in the default model.
- H+ [extracellular] + Tyrosyl-Leucyl-Arginine [extracellular] -> H+ [cytosol] + Tyrosyl-Leucyl-Arginine [cytosol]. Transport of TyrLeuArg, Extracellular, encoded by SLC15A1 or SLC15A2. Closed in the default model.
- H+ [extracellular] + Tyrosyl-Phenylalanyl-Tyrosine [extracellular] -> H+ [cytosol] + Tyrosyl-Phenylalanyl-Tyrosine [cytosol]. Transport of TyrPhetyr, Extracellular, encoded by SLC15A1 or SLC15A2. Closed in the default model.
- H+ [extracellular] + Tyrosyl-Threonine [extracellular] -> H+ [cytosol] + Tyrosyl-Threonine [cytosol]. Transport of TyrThr, Extracellular, encoded by SLC15A1 or SLC15A2. Closed in the default model.
- H+ [extracellular] + Tyrosyl-Tryptophanyl-Phenylalanine [extracellular] -> H+ [cytosol] + Tyrosyl-Tryptophanyl-Phenylalanine [cytosol]. Transport of TyrTrpPhe, Extracellular, encoded by SLC15A1 or SLC15A2. Closed in the default model.
- H+ [extracellular] + Tyrosyl-Tyrosine [extracellular] -> H+ [cytosol] + Tyrosyl-Tyrosine [cytosol]. Transport of Tyrtyr, Extracellular, encoded by SLC15A1 or SLC15A2. Closed in the default model.
- H+ [extracellular] + Tyrosyl-Valyl-Methionine [extracellular] -> H+ [cytosol] + Tyrosyl-Valyl-Methionine [cytosol]. Transport of TyrValMet, Extracellular, encoded by SLC15A1 or SLC15A2. Closed in the default model.
- H+ [extracellular] + Valyl-Arginyl-Glycine [extracellular] -> H+ [cytosol] + Valyl-Arginyl-Glycine [cytosol]. Transport of ValArgGly, Extracellular, encoded by SLC15A1 or SLC15A2. Closed in the default model.
- H+ [extracellular] + Valyl-Histidyl-Asparagine [extracellular] -> H+ [cytosol] + Valyl-Histidyl-Asparagine [cytosol]. Transport of ValHisAsn, Extracellular, encoded by SLC15A1 or SLC15A2. Closed in the default model.
- H+ [extracellular] + Valyl-Leucyl-Phenylalanine [extracellular] -> H+ [cytosol] + Valyl-Leucyl-Phenylalanine [cytosol]. Transport of ValLeuPhe, Extracellular, encoded by SLC15A1 or SLC15A2. Closed in the default model.
- H+ [extracellular] + Valyl-Lysyl-Tyrosine [extracellular] -> H+ [cytosol] + Valyl-Lysyl-Tyrosine [cytosol]. Transport of ValLystyr, Extracellular, encoded by SLC15A1 or SLC15A2. Closed in the default model.
- H+ [extracellular] + Valyl-Phenylalanyl-Arginine [extracellular] -> H+ [cytosol] + Valyl-Phenylalanyl-Arginine [cytosol]. Transport of ValPheArg, Extracellular, encoded by SLC15A1 or SLC15A2. Closed in the default model.
- H+ [extracellular] + Valyl-Prolyl-Tryptophan [extracellular] -> H+ [cytosol] + Valyl-Prolyl-Tryptophan [cytosol]. Transport of ValProTrp, Extracellular, encoded by SLC15A1 or SLC15A2. Closed in the default model.
- H+ [extracellular] + Valyl-Seryl-Arginine [extracellular] -> H+ [cytosol] + Valyl-Seryl-Arginine [cytosol]. Transport of ValSerArg, Extracellular, encoded by SLC15A1 or SLC15A2. Closed in the default model.

Subsystem: Transport reactions